# Folate transport and metabolism - Rhodococcus sp. P1Y
KEGG pathway rhop04981
Organism: Rhodococcus sp. P1Y (Prokaryotes > Bacteria > Actinomycetota > Rhodococcus)
Projected from a reference pathway through KEGG orthologs, so not all of it need apply to this organism.
Class: Organismal Systems > Digestive system

## Genes
D8W71_10720: 5-formyltetrahydrofolate cyclo-ligase [K01934; EC 6.3.3.2]
D8W71_10365: dihydrofolate reductase [K00287; EC 1.5.1.3]
D8W71_22860: serine hydroxymethyltransferase [K00600; EC 2.1.2.1]
D8W71_24345: serine hydroxymethyltransferase [K00600; EC 2.1.2.1]
D8W71_10370: thymidylate synthase [K00560; EC 2.1.1.45]
D8W71_02160: methionine synthase [K00548; EC 2.1.1.13]
metH (D8W71_16995): methionine synthase [K00548; EC 2.1.1.13]
